One subsystem of Model Exported from COBRA Toolbox (emilpaulitz/PCM), a genome-scale metabolic model of an organism or community that the file does not name: 5926 reactions and 125 genes (part 218 of 225).

5745. photosystem II, EC 1.10.3.9
   2 H2O, water [chloroplast] + 4 H+, proton [chloroplast] + 4 Photon [chloroplast] + 2 Plastoquinone-9 [chloroplast] + 0.00847227 prot_G00024 [chloroplast] + 0.00585607 prot_G00137 [chloroplast] + 0.00852701 prot_G00232 [chloroplast] + 0.0043989 prot_G00284 [chloroplast] + 0.00411388 prot_G00503 [chloroplast] + 0.00354605 prot_G00579 [chloroplast] + 0.00334461 prot_G00816 [chloroplast] + 0.00721216 prot_G01079 [chloroplast] + 0.0106338 prot_G01365 [chloroplast] + 0.0170967 prot_G01601 [chloroplast] + 0.0266649 prot_G01698 [chloroplast] + 0.0118793 prot_G01726 [chloroplast] + 0.0033811 prot_G01765 [chloroplast] + 0.0144323 prot_P56761 [chloroplast] + 0.00342562 prot_P56779 [chloroplast] + 0.00150243 prot_P56781 [chloroplast] + 0.0025454 prot_P56782 [chloroplast] + 0.00239724 prot_P56790 [chloroplast] + 0.00163125 prot_P60129 [chloroplast] + 0.00139477 prot_P61839 [chloroplast] + 0.00161446 prot_P62095 [chloroplast] + 0.00152104 prot_P62100 [chloroplast] + 0.00138054 prot_P62109 [chloroplast] + 0.00172321 prot_P62113 [chloroplast] -> O2, oxygen [chloroplast] + 4 H+, proton [thylakoidLumen] + 2 Plastoquinol-9 [chloroplast]
   Genes: ATTanz_1_CG10040 and ATTanz_1_CG10540 and ATTanz_1_CG11030 and ATTanz_1_CG11360 and ATTanz_1_1G15490 and ATTanz_1_1G42390 and ATTanz_1_1G59910 and ATTanz_1_1G70640 and ATTanz_1_2G14190 and ATTanz_1_2G29960 and ATTanz_1_3G30260 and ATTanz_1_4G28350 and ATTanz_1_5G66040 and AtCg00070 and AtCg00080 and AtCg00220 and AtCg00270 and AtCg00300 and AtCg00550 and AtCg00560 and AtCg00570 and AtCg00580 and AtCg00690 and AtCg00700
   KEGG R09503; MetaNetX MNXR112923

5746. photosystem II, EC 1.10.3.9
   2 H2O, water [chloroplast] + 4 H+, proton [chloroplast] + 4 Photon [chloroplast] + 2 Plastoquinone-9 [chloroplast] + 0.00847227 prot_G00024 [chloroplast] + 0.00585607 prot_G00137 [chloroplast] + 0.00852701 prot_G00232 [chloroplast] + 0.0043989 prot_G00284 [chloroplast] + 0.00411388 prot_G00503 [chloroplast] + 0.00354605 prot_G00579 [chloroplast] + 0.00334461 prot_G00816 [chloroplast] + 0.00721216 prot_G01079 [chloroplast] + 0.0106338 prot_G01365 [chloroplast] + 0.0033811 prot_G01568 [chloroplast] + 0.0266649 prot_G01698 [chloroplast] + 0.0118793 prot_G01726 [chloroplast] + 0.0170967 prot_G01731 [chloroplast] + 0.0144323 prot_P56761 [chloroplast] + 0.00342562 prot_P56779 [chloroplast] + 0.00150243 prot_P56781 [chloroplast] + 0.0025454 prot_P56782 [chloroplast] + 0.00239724 prot_P56790 [chloroplast] + 0.00163125 prot_P60129 [chloroplast] + 0.00139477 prot_P61839 [chloroplast] + 0.00161446 prot_P62095 [chloroplast] + 0.00152104 prot_P62100 [chloroplast] + 0.00138054 prot_P62109 [chloroplast] + 0.00172321 prot_P62113 [chloroplast] -> O2, oxygen [chloroplast] + 4 H+, proton [thylakoidLumen] + 2 Plastoquinol-9 [chloroplast]
   Genes: ATTanz_1_CG10040 and ATTanz_1_CG10540 and ATTanz_1_CG10940 and ATTanz_1_CG11450 and ATTanz_1_1G15490 and ATTanz_1_1G42390 and ATTanz_1_1G59910 and ATTanz_1_1G70640 and ATTanz_1_2G14190 and ATTanz_1_2G29960 and ATTanz_1_3G30260 and ATTanz_1_4G28350 and ATTanz_1_5G66040 and AtCg00070 and AtCg00080 and AtCg00220 and AtCg00270 and AtCg00300 and AtCg00550 and AtCg00560 and AtCg00570 and AtCg00580 and AtCg00690 and AtCg00700
   KEGG R09503; MetaNetX MNXR112923

5747. photosystem II, EC 1.10.3.9
   2 H2O, water [chloroplast] + 4 H+, proton [chloroplast] + 4 Photon [chloroplast] + 2 Plastoquinone-9 [chloroplast] + 0.00847227 prot_G00024 [chloroplast] + 0.00585607 prot_G00137 [chloroplast] + 0.00852701 prot_G00232 [chloroplast] + 0.0043989 prot_G00284 [chloroplast] + 0.00411388 prot_G00503 [chloroplast] + 0.00354605 prot_G00579 [chloroplast] + 0.00334461 prot_G00816 [chloroplast] + 0.00721216 prot_G01079 [chloroplast] + 0.0106338 prot_G01365 [chloroplast] + 0.0170967 prot_G01639 [chloroplast] + 0.0266649 prot_G01698 [chloroplast] + 0.0033811 prot_G01722 [chloroplast] + 0.0118793 prot_G01726 [chloroplast] + 0.0144323 prot_P56761 [chloroplast] + 0.00342562 prot_P56779 [chloroplast] + 0.00150243 prot_P56781 [chloroplast] + 0.0025454 prot_P56782 [chloroplast] + 0.00239724 prot_P56790 [chloroplast] + 0.00163125 prot_P60129 [chloroplast] + 0.00139477 prot_P61839 [chloroplast] + 0.00161446 prot_P62095 [chloroplast] + 0.00152104 prot_P62100 [chloroplast] + 0.00138054 prot_P62109 [chloroplast] + 0.00172321 prot_P62113 [chloroplast] -> O2, oxygen [chloroplast] + 4 H+, proton [thylakoidLumen] + 2 Plastoquinol-9 [chloroplast]
   Genes: ATTanz_1_CG10040 and ATTanz_1_CG10540 and ATTanz_1_CG10930 and ATTanz_1_CG11460 and ATTanz_1_1G15490 and ATTanz_1_1G42390 and ATTanz_1_1G59910 and ATTanz_1_1G70640 and ATTanz_1_2G14190 and ATTanz_1_2G29960 and ATTanz_1_3G30260 and ATTanz_1_4G28350 and ATTanz_1_5G66040 and AtCg00070 and AtCg00080 and AtCg00220 and AtCg00270 and AtCg00300 and AtCg00550 and AtCg00560 and AtCg00570 and AtCg00580 and AtCg00690 and AtCg00700
   KEGG R09503; MetaNetX MNXR112923

5748. photosystem II, EC 1.10.3.9
   2 H2O, water [chloroplast] + 4 H+, proton [chloroplast] + 4 Photon [chloroplast] + 2 Plastoquinone-9 [chloroplast] + 0.00847227 prot_G00024 [chloroplast] + 0.00585607 prot_G00137 [chloroplast] + 0.00852701 prot_G00232 [chloroplast] + 0.0043989 prot_G00284 [chloroplast] + 0.00411388 prot_G00503 [chloroplast] + 0.00354605 prot_G00579 [chloroplast] + 0.00334461 prot_G00816 [chloroplast] + 0.00721216 prot_G01079 [chloroplast] + 0.0106338 prot_G01365 [chloroplast] + 0.0170967 prot_G01639 [chloroplast] + 0.0033811 prot_G01684 [chloroplast] + 0.0118793 prot_G01726 [chloroplast] + 0.014829 prot_G01779 [chloroplast] + 0.0144323 prot_P56761 [chloroplast] + 0.00342562 prot_P56779 [chloroplast] + 0.00150243 prot_P56781 [chloroplast] + 0.0025454 prot_P56782 [chloroplast] + 0.00239724 prot_P56790 [chloroplast] + 0.00163125 prot_P60129 [chloroplast] + 0.00139477 prot_P61839 [chloroplast] + 0.00161446 prot_P62095 [chloroplast] + 0.00152104 prot_P62100 [chloroplast] + 0.00138054 prot_P62109 [chloroplast] + 0.00172321 prot_P62113 [chloroplast] -> O2, oxygen [chloroplast] + 4 H+, proton [thylakoidLumen] + 2 Plastoquinol-9 [chloroplast]
   Genes: ATTanz_1_CG10040 and ATTanz_1_CG10430 and ATTanz_1_CG10930 and ATTanz_1_CG11570 and ATTanz_1_1G15490 and ATTanz_1_1G42390 and ATTanz_1_1G59910 and ATTanz_1_1G70640 and ATTanz_1_2G14190 and ATTanz_1_2G29960 and ATTanz_1_3G30260 and ATTanz_1_4G28350 and ATTanz_1_5G66040 and AtCg00070 and AtCg00080 and AtCg00220 and AtCg00270 and AtCg00300 and AtCg00550 and AtCg00560 and AtCg00570 and AtCg00580 and AtCg00690 and AtCg00700
   KEGG R09503; MetaNetX MNXR112923

5749. photosystem II, EC 1.10.3.9
   2 H2O, water [chloroplast] + 4 H+, proton [chloroplast] + 4 Photon [chloroplast] + 2 Plastoquinone-9 [chloroplast] + 0.00847227 prot_G00024 [chloroplast] + 0.00585607 prot_G00137 [chloroplast] + 0.00852701 prot_G00232 [chloroplast] + 0.0043989 prot_G00284 [chloroplast] + 0.00411388 prot_G00503 [chloroplast] + 0.00354605 prot_G00579 [chloroplast] + 0.00334461 prot_G00816 [chloroplast] + 0.00721216 prot_G01079 [chloroplast] + 0.0106338 prot_G01365 [chloroplast] + 0.0118793 prot_G01589 [chloroplast] + 0.0170967 prot_G01601 [chloroplast] + 0.0033811 prot_G01636 [chloroplast] + 0.0266649 prot_G01696 [chloroplast] + 0.0144323 prot_P56761 [chloroplast] + 0.00342562 prot_P56779 [chloroplast] + 0.00150243 prot_P56781 [chloroplast] + 0.0025454 prot_P56782 [chloroplast] + 0.00239724 prot_P56790 [chloroplast] + 0.00163125 prot_P60129 [chloroplast] + 0.00139477 prot_P61839 [chloroplast] + 0.00161446 prot_P62095 [chloroplast] + 0.00152104 prot_P62100 [chloroplast] + 0.00138054 prot_P62109 [chloroplast] + 0.00172321 prot_P62113 [chloroplast] -> O2, oxygen [chloroplast] + 4 H+, proton [thylakoidLumen] + 2 Plastoquinol-9 [chloroplast]
   Genes: ATTanz_1_CG10300 and ATTanz_1_CG10590 and ATTanz_1_CG11030 and ATTanz_1_CG11040 and ATTanz_1_1G15490 and ATTanz_1_1G42390 and ATTanz_1_1G59910 and ATTanz_1_1G70640 and ATTanz_1_2G14190 and ATTanz_1_2G29960 and ATTanz_1_3G30260 and ATTanz_1_4G28350 and ATTanz_1_5G66040 and AtCg00070 and AtCg00080 and AtCg00220 and AtCg00270 and AtCg00300 and AtCg00550 and AtCg00560 and AtCg00570 and AtCg00580 and AtCg00690 and AtCg00700
   KEGG R09503; MetaNetX MNXR112923

5750. photosystem II, EC 1.10.3.9
   2 H2O, water [chloroplast] + 4 H+, proton [chloroplast] + 4 Photon [chloroplast] + 2 Plastoquinone-9 [chloroplast] + 0.00847227 prot_G00024 [chloroplast] + 0.00585607 prot_G00137 [chloroplast] + 0.00852701 prot_G00232 [chloroplast] + 0.0043989 prot_G00284 [chloroplast] + 0.00411388 prot_G00503 [chloroplast] + 0.00354605 prot_G00579 [chloroplast] + 0.00334461 prot_G00816 [chloroplast] + 0.00721216 prot_G01079 [chloroplast] + 0.0106338 prot_G01365 [chloroplast] + 0.0170967 prot_G01673 [chloroplast] + 0.0266649 prot_G01698 [chloroplast] + 0.0033811 prot_G01740 [chloroplast] + 0.0118793 prot_G01761 [chloroplast] + 0.0144323 prot_P56761 [chloroplast] + 0.00342562 prot_P56779 [chloroplast] + 0.00150243 prot_P56781 [chloroplast] + 0.0025454 prot_P56782 [chloroplast] + 0.00239724 prot_P56790 [chloroplast] + 0.00163125 prot_P60129 [chloroplast] + 0.00139477 prot_P61839 [chloroplast] + 0.00161446 prot_P62095 [chloroplast] + 0.00152104 prot_P62100 [chloroplast] + 0.00138054 prot_P62109 [chloroplast] + 0.00172321 prot_P62113 [chloroplast] -> O2, oxygen [chloroplast] + 4 H+, proton [thylakoidLumen] + 2 Plastoquinol-9 [chloroplast]
   Genes: ATTanz_1_CG10540 and ATTanz_1_CG11160 and ATTanz_1_CG11250 and ATTanz_1_CG12230 and ATTanz_1_1G15490 and ATTanz_1_1G42390 and ATTanz_1_1G59910 and ATTanz_1_1G70640 and ATTanz_1_2G14190 and ATTanz_1_2G29960 and ATTanz_1_3G30260 and ATTanz_1_4G28350 and ATTanz_1_5G66040 and AtCg00070 and AtCg00080 and AtCg00220 and AtCg00270 and AtCg00300 and AtCg00550 and AtCg00560 and AtCg00570 and AtCg00580 and AtCg00690 and AtCg00700
   KEGG R09503; MetaNetX MNXR112923

5751. photosystem II, EC 1.10.3.9
   2 H2O, water [chloroplast] + 4 H+, proton [chloroplast] + 4 Photon [chloroplast] + 2 Plastoquinone-9 [chloroplast] + 0.00847227 prot_G00024 [chloroplast] + 0.00585607 prot_G00137 [chloroplast] + 0.00852701 prot_G00232 [chloroplast] + 0.0043989 prot_G00284 [chloroplast] + 0.00411388 prot_G00503 [chloroplast] + 0.00354605 prot_G00579 [chloroplast] + 0.00334461 prot_G00816 [chloroplast] + 0.00721216 prot_G01079 [chloroplast] + 0.0106338 prot_G01365 [chloroplast] + 0.0118793 prot_G01575 [chloroplast] + 0.0266649 prot_G01698 [chloroplast] + 0.0170967 prot_G01717 [chloroplast] + 0.0033811 prot_G01740 [chloroplast] + 0.0144323 prot_P56761 [chloroplast] + 0.00342562 prot_P56779 [chloroplast] + 0.00150243 prot_P56781 [chloroplast] + 0.0025454 prot_P56782 [chloroplast] + 0.00239724 prot_P56790 [chloroplast] + 0.00163125 prot_P60129 [chloroplast] + 0.00139477 prot_P61839 [chloroplast] + 0.00161446 prot_P62095 [chloroplast] + 0.00152104 prot_P62100 [chloroplast] + 0.00138054 prot_P62109 [chloroplast] + 0.00172321 prot_P62113 [chloroplast] -> O2, oxygen [chloroplast] + 4 H+, proton [thylakoidLumen] + 2 Plastoquinol-9 [chloroplast]
   Genes: ATTanz_1_CG10110 and ATTanz_1_CG10540 and ATTanz_1_CG11150 and ATTanz_1_CG11160 and ATTanz_1_1G15490 and ATTanz_1_1G42390 and ATTanz_1_1G59910 and ATTanz_1_1G70640 and ATTanz_1_2G14190 and ATTanz_1_2G29960 and ATTanz_1_3G30260 and ATTanz_1_4G28350 and ATTanz_1_5G66040 and AtCg00070 and AtCg00080 and AtCg00220 and AtCg00270 and AtCg00300 and AtCg00550 and AtCg00560 and AtCg00570 and AtCg00580 and AtCg00690 and AtCg00700
   KEGG R09503; MetaNetX MNXR112923

5752. photosystem II, EC 1.10.3.9
   2 H2O, water [chloroplast] + 4 H+, proton [chloroplast] + 4 Photon [chloroplast] + 2 Plastoquinone-9 [chloroplast] + 0.00847227 prot_G00024 [chloroplast] + 0.00585607 prot_G00137 [chloroplast] + 0.00852701 prot_G00232 [chloroplast] + 0.0043989 prot_G00284 [chloroplast] + 0.00411388 prot_G00503 [chloroplast] + 0.00354605 prot_G00579 [chloroplast] + 0.00334461 prot_G00816 [chloroplast] + 0.00721216 prot_G01079 [chloroplast] + 0.0106338 prot_G01365 [chloroplast] + 0.0033811 prot_G01636 [chloroplast] + 0.0118793 prot_G01726 [chloroplast] + 0.0170967 prot_G01731 [chloroplast] + 0.014829 prot_G01779 [chloroplast] + 0.0144323 prot_P56761 [chloroplast] + 0.00342562 prot_P56779 [chloroplast] + 0.00150243 prot_P56781 [chloroplast] + 0.0025454 prot_P56782 [chloroplast] + 0.00239724 prot_P56790 [chloroplast] + 0.00163125 prot_P60129 [chloroplast] + 0.00139477 prot_P61839 [chloroplast] + 0.00161446 prot_P62095 [chloroplast] + 0.00152104 prot_P62100 [chloroplast] + 0.00138054 prot_P62109 [chloroplast] + 0.00172321 prot_P62113 [chloroplast] -> O2, oxygen [chloroplast] + 4 H+, proton [thylakoidLumen] + 2 Plastoquinol-9 [chloroplast]
   Genes: ATTanz_1_CG10040 and ATTanz_1_CG10430 and ATTanz_1_CG11040 and ATTanz_1_CG11450 and ATTanz_1_1G15490 and ATTanz_1_1G42390 and ATTanz_1_1G59910 and ATTanz_1_1G70640 and ATTanz_1_2G14190 and ATTanz_1_2G29960 and ATTanz_1_3G30260 and ATTanz_1_4G28350 and ATTanz_1_5G66040 and AtCg00070 and AtCg00080 and AtCg00220 and AtCg00270 and AtCg00300 and AtCg00550 and AtCg00560 and AtCg00570 and AtCg00580 and AtCg00690 and AtCg00700
   KEGG R09503; MetaNetX MNXR112923

5753. photosystem II, EC 1.10.3.9
   2 H2O, water [chloroplast] + 4 H+, proton [chloroplast] + 4 Photon [chloroplast] + 2 Plastoquinone-9 [chloroplast] + 0.00847227 prot_G00024 [chloroplast] + 0.00585607 prot_G00137 [chloroplast] + 0.00852701 prot_G00232 [chloroplast] + 0.0043989 prot_G00284 [chloroplast] + 0.00411388 prot_G00503 [chloroplast] + 0.00354605 prot_G00579 [chloroplast] + 0.00334461 prot_G00816 [chloroplast] + 0.00721216 prot_G01079 [chloroplast] + 0.0106338 prot_G01365 [chloroplast] + 0.0170967 prot_G01601 [chloroplast] + 0.0033811 prot_G01722 [chloroplast] + 0.0118793 prot_G01726 [chloroplast] + 0.014829 prot_G01779 [chloroplast] + 0.0144323 prot_P56761 [chloroplast] + 0.00342562 prot_P56779 [chloroplast] + 0.00150243 prot_P56781 [chloroplast] + 0.0025454 prot_P56782 [chloroplast] + 0.00239724 prot_P56790 [chloroplast] + 0.00163125 prot_P60129 [chloroplast] + 0.00139477 prot_P61839 [chloroplast] + 0.00161446 prot_P62095 [chloroplast] + 0.00152104 prot_P62100 [chloroplast] + 0.00138054 prot_P62109 [chloroplast] + 0.00172321 prot_P62113 [chloroplast] -> O2, oxygen [chloroplast] + 4 H+, proton [thylakoidLumen] + 2 Plastoquinol-9 [chloroplast]
   Genes: ATTanz_1_CG10040 and ATTanz_1_CG10430 and ATTanz_1_CG11030 and ATTanz_1_CG11460 and ATTanz_1_1G15490 and ATTanz_1_1G42390 and ATTanz_1_1G59910 and ATTanz_1_1G70640 and ATTanz_1_2G14190 and ATTanz_1_2G29960 and ATTanz_1_3G30260 and ATTanz_1_4G28350 and ATTanz_1_5G66040 and AtCg00070 and AtCg00080 and AtCg00220 and AtCg00270 and AtCg00300 and AtCg00550 and AtCg00560 and AtCg00570 and AtCg00580 and AtCg00690 and AtCg00700
   KEGG R09503; MetaNetX MNXR112923

5754. photosystem II, EC 1.10.3.9
   2 H2O, water [chloroplast] + 4 H+, proton [chloroplast] + 4 Photon [chloroplast] + 2 Plastoquinone-9 [chloroplast] + 0.00847227 prot_G00024 [chloroplast] + 0.00585607 prot_G00137 [chloroplast] + 0.00852701 prot_G00232 [chloroplast] + 0.0043989 prot_G00284 [chloroplast] + 0.00411388 prot_G00503 [chloroplast] + 0.00354605 prot_G00579 [chloroplast] + 0.00334461 prot_G00816 [chloroplast] + 0.00721216 prot_G01079 [chloroplast] + 0.0106338 prot_G01365 [chloroplast] + 0.0033811 prot_G01568 [chloroplast] + 0.0106965 prot_G01588 [chloroplast] + 0.0266649 prot_G01619 [chloroplast] + 0.0170967 prot_G01717 [chloroplast] + 0.0144323 prot_P56761 [chloroplast] + 0.00342562 prot_P56779 [chloroplast] + 0.00150243 prot_P56781 [chloroplast] + 0.0025454 prot_P56782 [chloroplast] + 0.00239724 prot_P56790 [chloroplast] + 0.00163125 prot_P60129 [chloroplast] + 0.00139477 prot_P61839 [chloroplast] + 0.00161446 prot_P62095 [chloroplast] + 0.00152104 prot_P62100 [chloroplast] + 0.00138054 prot_P62109 [chloroplast] + 0.00172321 prot_P62113 [chloroplast] -> O2, oxygen [chloroplast] + 4 H+, proton [thylakoidLumen] + 2 Plastoquinol-9 [chloroplast]
   Genes: ATTanz_1_CG10360 and ATTanz_1_CG10500 and ATTanz_1_CG10940 and ATTanz_1_CG11150 and ATTanz_1_1G15490 and ATTanz_1_1G42390 and ATTanz_1_1G59910 and ATTanz_1_1G70640 and ATTanz_1_2G14190 and ATTanz_1_2G29960 and ATTanz_1_3G30260 and ATTanz_1_4G28350 and ATTanz_1_5G66040 and AtCg00070 and AtCg00080 and AtCg00220 and AtCg00270 and AtCg00300 and AtCg00550 and AtCg00560 and AtCg00570 and AtCg00580 and AtCg00690 and AtCg00700
   KEGG R09503; MetaNetX MNXR112923

5755. photosystem II, EC 1.10.3.9
   2 H2O, water [chloroplast] + 4 H+, proton [chloroplast] + 4 Photon [chloroplast] + 2 Plastoquinone-9 [chloroplast] + 0.00847227 prot_G00024 [chloroplast] + 0.00585607 prot_G00137 [chloroplast] + 0.00852701 prot_G00232 [chloroplast] + 0.0043989 prot_G00284 [chloroplast] + 0.00411388 prot_G00503 [chloroplast] + 0.00354605 prot_G00579 [chloroplast] + 0.00334461 prot_G00816 [chloroplast] + 0.00721216 prot_G01079 [chloroplast] + 0.0106338 prot_G01365 [chloroplast] + 0.0106965 prot_G01588 [chloroplast] + 0.0266649 prot_G01619 [chloroplast] + 0.0170967 prot_G01639 [chloroplast] + 0.0033811 prot_G01740 [chloroplast] + 0.0144323 prot_P56761 [chloroplast] + 0.00342562 prot_P56779 [chloroplast] + 0.00150243 prot_P56781 [chloroplast] + 0.0025454 prot_P56782 [chloroplast] + 0.00239724 prot_P56790 [chloroplast] + 0.00163125 prot_P60129 [chloroplast] + 0.00139477 prot_P61839 [chloroplast] + 0.00161446 prot_P62095 [chloroplast] + 0.00152104 prot_P62100 [chloroplast] + 0.00138054 prot_P62109 [chloroplast] + 0.00172321 prot_P62113 [chloroplast] -> O2, oxygen [chloroplast] + 4 H+, proton [thylakoidLumen] + 2 Plastoquinol-9 [chloroplast]
   Genes: ATTanz_1_CG10360 and ATTanz_1_CG10500 and ATTanz_1_CG10930 and ATTanz_1_CG11160 and ATTanz_1_1G15490 and ATTanz_1_1G42390 and ATTanz_1_1G59910 and ATTanz_1_1G70640 and ATTanz_1_2G14190 and ATTanz_1_2G29960 and ATTanz_1_3G30260 and ATTanz_1_4G28350 and ATTanz_1_5G66040 and AtCg00070 and AtCg00080 and AtCg00220 and AtCg00270 and AtCg00300 and AtCg00550 and AtCg00560 and AtCg00570 and AtCg00580 and AtCg00690 and AtCg00700
   KEGG R09503; MetaNetX MNXR112923

5756. photosystem II, EC 1.10.3.9
   2 H2O, water [chloroplast] + 4 H+, proton [chloroplast] + 4 Photon [chloroplast] + 2 Plastoquinone-9 [chloroplast] + 0.00847227 prot_G00024 [chloroplast] + 0.00585607 prot_G00137 [chloroplast] + 0.00852701 prot_G00232 [chloroplast] + 0.0043989 prot_G00284 [chloroplast] + 0.00411388 prot_G00503 [chloroplast] + 0.00354605 prot_G00579 [chloroplast] + 0.00334461 prot_G00816 [chloroplast] + 0.00721216 prot_G01079 [chloroplast] + 0.0106338 prot_G01365 [chloroplast] + 0.0162694 prot_G01576 [chloroplast] + 0.0106965 prot_G01588 [chloroplast] + 0.0266649 prot_G01619 [chloroplast] + 0.0033811 prot_G01765 [chloroplast] + 0.0144323 prot_P56761 [chloroplast] + 0.00342562 prot_P56779 [chloroplast] + 0.00150243 prot_P56781 [chloroplast] + 0.0025454 prot_P56782 [chloroplast] + 0.00239724 prot_P56790 [chloroplast] + 0.00163125 prot_P60129 [chloroplast] + 0.00139477 prot_P61839 [chloroplast] + 0.00161446 prot_P62095 [chloroplast] + 0.00152104 prot_P62100 [chloroplast] + 0.00138054 prot_P62109 [chloroplast] + 0.00172321 prot_P62113 [chloroplast] -> O2, oxygen [chloroplast] + 4 H+, proton [thylakoidLumen] + 2 Plastoquinol-9 [chloroplast]
   Genes: ATTanz_1_CG10360 and ATTanz_1_CG10500 and ATTanz_1_CG10730 and ATTanz_1_CG11360 and ATTanz_1_1G15490 and ATTanz_1_1G42390 and ATTanz_1_1G59910 and ATTanz_1_1G70640 and ATTanz_1_2G14190 and ATTanz_1_2G29960 and ATTanz_1_3G30260 and ATTanz_1_4G28350 and ATTanz_1_5G66040 and AtCg00070 and AtCg00080 and AtCg00220 and AtCg00270 and AtCg00300 and AtCg00550 and AtCg00560 and AtCg00570 and AtCg00580 and AtCg00690 and AtCg00700
   KEGG R09503; MetaNetX MNXR112923

5757. photosystem II, EC 1.10.3.9
   2 H2O, water [chloroplast] + 4 H+, proton [chloroplast] + 4 Photon [chloroplast] + 2 Plastoquinone-9 [chloroplast] + 0.00847227 prot_G00024 [chloroplast] + 0.00585607 prot_G00137 [chloroplast] + 0.00852701 prot_G00232 [chloroplast] + 0.0043989 prot_G00284 [chloroplast] + 0.00411388 prot_G00503 [chloroplast] + 0.00354605 prot_G00579 [chloroplast] + 0.00334461 prot_G00816 [chloroplast] + 0.00721216 prot_G01079 [chloroplast] + 0.0106338 prot_G01365 [chloroplast] + 0.0118793 prot_G01575 [chloroplast] + 0.0162694 prot_G01576 [chloroplast] + 0.0033811 prot_G01684 [chloroplast] + 0.0266649 prot_G01698 [chloroplast] + 0.0144323 prot_P56761 [chloroplast] + 0.00342562 prot_P56779 [chloroplast] + 0.00150243 prot_P56781 [chloroplast] + 0.0025454 prot_P56782 [chloroplast] + 0.00239724 prot_P56790 [chloroplast] + 0.00163125 prot_P60129 [chloroplast] + 0.00139477 prot_P61839 [chloroplast] + 0.00161446 prot_P62095 [chloroplast] + 0.00152104 prot_P62100 [chloroplast] + 0.00138054 prot_P62109 [chloroplast] + 0.00172321 prot_P62113 [chloroplast] -> O2, oxygen [chloroplast] + 4 H+, proton [thylakoidLumen] + 2 Plastoquinol-9 [chloroplast]
   Genes: ATTanz_1_CG10110 and ATTanz_1_CG10540 and ATTanz_1_CG10730 and ATTanz_1_CG11570 and ATTanz_1_1G15490 and ATTanz_1_1G42390 and ATTanz_1_1G59910 and ATTanz_1_1G70640 and ATTanz_1_2G14190 and ATTanz_1_2G29960 and ATTanz_1_3G30260 and ATTanz_1_4G28350 and ATTanz_1_5G66040 and AtCg00070 and AtCg00080 and AtCg00220 and AtCg00270 and AtCg00300 and AtCg00550 and AtCg00560 and AtCg00570 and AtCg00580 and AtCg00690 and AtCg00700
   KEGG R09503; MetaNetX MNXR112923

5758. photosystem II, EC 1.10.3.9
   2 H2O, water [chloroplast] + 4 H+, proton [chloroplast] + 4 Photon [chloroplast] + 2 Plastoquinone-9 [chloroplast] + 0.00847227 prot_G00024 [chloroplast] + 0.00585607 prot_G00137 [chloroplast] + 0.00852701 prot_G00232 [chloroplast] + 0.0043989 prot_G00284 [chloroplast] + 0.00411388 prot_G00503 [chloroplast] + 0.00354605 prot_G00579 [chloroplast] + 0.00334461 prot_G00816 [chloroplast] + 0.00721216 prot_G01079 [chloroplast] + 0.0106338 prot_G01365 [chloroplast] + 0.0118793 prot_G01575 [chloroplast] + 0.0170967 prot_G01673 [chloroplast] + 0.0033811 prot_G01740 [chloroplast] + 0.014829 prot_G01779 [chloroplast] + 0.0144323 prot_P56761 [chloroplast] + 0.00342562 prot_P56779 [chloroplast] + 0.00150243 prot_P56781 [chloroplast] + 0.0025454 prot_P56782 [chloroplast] + 0.00239724 prot_P56790 [chloroplast] + 0.00163125 prot_P60129 [chloroplast] + 0.00139477 prot_P61839 [chloroplast] + 0.00161446 prot_P62095 [chloroplast] + 0.00152104 prot_P62100 [chloroplast] + 0.00138054 prot_P62109 [chloroplast] + 0.00172321 prot_P62113 [chloroplast] -> O2, oxygen [chloroplast] + 4 H+, proton [thylakoidLumen] + 2 Plastoquinol-9 [chloroplast]
   Genes: ATTanz_1_CG10110 and ATTanz_1_CG10430 and ATTanz_1_CG11160 and ATTanz_1_CG11250 and ATTanz_1_1G15490 and ATTanz_1_1G42390 and ATTanz_1_1G59910 and ATTanz_1_1G70640 and ATTanz_1_2G14190 and ATTanz_1_2G29960 and ATTanz_1_3G30260 and ATTanz_1_4G28350 and ATTanz_1_5G66040 and AtCg00070 and AtCg00080 and AtCg00220 and AtCg00270 and AtCg00300 and AtCg00550 and AtCg00560 and AtCg00570 and AtCg00580 and AtCg00690 and AtCg00700
   KEGG R09503; MetaNetX MNXR112923

5759. photosystem II, EC 1.10.3.9
   2 H2O, water [chloroplast] + 4 H+, proton [chloroplast] + 4 Photon [chloroplast] + 2 Plastoquinone-9 [chloroplast] + 0.00847227 prot_G00024 [chloroplast] + 0.00585607 prot_G00137 [chloroplast] + 0.00852701 prot_G00232 [chloroplast] + 0.0043989 prot_G00284 [chloroplast] + 0.00411388 prot_G00503 [chloroplast] + 0.00354605 prot_G00579 [chloroplast] + 0.00334461 prot_G00816 [chloroplast] + 0.00721216 prot_G01079 [chloroplast] + 0.0106338 prot_G01365 [chloroplast] + 0.0118793 prot_G01575 [chloroplast] + 0.0033811 prot_G01664 [chloroplast] + 0.0170967 prot_G01717 [chloroplast] + 0.014829 prot_G01779 [chloroplast] + 0.0144323 prot_P56761 [chloroplast] + 0.00342562 prot_P56779 [chloroplast] + 0.00150243 prot_P56781 [chloroplast] + 0.0025454 prot_P56782 [chloroplast] + 0.00239724 prot_P56790 [chloroplast] + 0.00163125 prot_P60129 [chloroplast] + 0.00139477 prot_P61839 [chloroplast] + 0.00161446 prot_P62095 [chloroplast] + 0.00152104 prot_P62100 [chloroplast] + 0.00138054 prot_P62109 [chloroplast] + 0.00172321 prot_P62113 [chloroplast] -> O2, oxygen [chloroplast] + 4 H+, proton [thylakoidLumen] + 2 Plastoquinol-9 [chloroplast]
   Genes: ATTanz_1_CG10110 and ATTanz_1_CG10430 and ATTanz_1_CG11150 and ATTanz_1_CG11260 and ATTanz_1_1G15490 and ATTanz_1_1G42390 and ATTanz_1_1G59910 and ATTanz_1_1G70640 and ATTanz_1_2G14190 and ATTanz_1_2G29960 and ATTanz_1_3G30260 and ATTanz_1_4G28350 and ATTanz_1_5G66040 and AtCg00070 and AtCg00080 and AtCg00220 and AtCg00270 and AtCg00300 and AtCg00550 and AtCg00560 and AtCg00570 and AtCg00580 and AtCg00690 and AtCg00700
   KEGG R09503; MetaNetX MNXR112923

5760. photosystem II, EC 1.10.3.9
   2 H2O, water [chloroplast] + 4 H+, proton [chloroplast] + 4 Photon [chloroplast] + 2 Plastoquinone-9 [chloroplast] + 0.00847227 prot_G00024 [chloroplast] + 0.00585607 prot_G00137 [chloroplast] + 0.00852701 prot_G00232 [chloroplast] + 0.0043989 prot_G00284 [chloroplast] + 0.00411388 prot_G00503 [chloroplast] + 0.00354605 prot_G00579 [chloroplast] + 0.00334461 prot_G00816 [chloroplast] + 0.00721216 prot_G01079 [chloroplast] + 0.0106338 prot_G01365 [chloroplast] + 0.0266649 prot_G01619 [chloroplast] + 0.0170967 prot_G01673 [chloroplast] + 0.0118793 prot_G01726 [chloroplast] + 0.0033811 prot_G01740 [chloroplast] + 0.0144323 prot_P56761 [chloroplast] + 0.00342562 prot_P56779 [chloroplast] + 0.00150243 prot_P56781 [chloroplast] + 0.0025454 prot_P56782 [chloroplast] + 0.00239724 prot_P56790 [chloroplast] + 0.00163125 prot_P60129 [chloroplast] + 0.00139477 prot_P61839 [chloroplast] + 0.00161446 prot_P62095 [chloroplast] + 0.00152104 prot_P62100 [chloroplast] + 0.00138054 prot_P62109 [chloroplast] + 0.00172321 prot_P62113 [chloroplast] -> O2, oxygen [chloroplast] + 4 H+, proton [thylakoidLumen] + 2 Plastoquinol-9 [chloroplast]
   Genes: ATTanz_1_CG10040 and ATTanz_1_CG10500 and ATTanz_1_CG11160 and ATTanz_1_CG11250 and ATTanz_1_1G15490 and ATTanz_1_1G42390 and ATTanz_1_1G59910 and ATTanz_1_1G70640 and ATTanz_1_2G14190 and ATTanz_1_2G29960 and ATTanz_1_3G30260 and ATTanz_1_4G28350 and ATTanz_1_5G66040 and AtCg00070 and AtCg00080 and AtCg00220 and AtCg00270 and AtCg00300 and AtCg00550 and AtCg00560 and AtCg00570 and AtCg00580 and AtCg00690 and AtCg00700
   KEGG R09503; MetaNetX MNXR112923

5761. photosystem II, EC 1.10.3.9
   2 H2O, water [chloroplast] + 4 H+, proton [chloroplast] + 4 Photon [chloroplast] + 2 Plastoquinone-9 [chloroplast] + 0.00847227 prot_G00024 [chloroplast] + 0.00585607 prot_G00137 [chloroplast] + 0.00852701 prot_G00232 [chloroplast] + 0.0043989 prot_G00284 [chloroplast] + 0.00411388 prot_G00503 [chloroplast] + 0.00354605 prot_G00579 [chloroplast] + 0.00334461 prot_G00816 [chloroplast] + 0.00721216 prot_G01079 [chloroplast] + 0.0106338 prot_G01365 [chloroplast] + 0.0033811 prot_G01664 [chloroplast] + 0.0266649 prot_G01698 [chloroplast] + 0.0170967 prot_G01717 [chloroplast] + 0.0118793 prot_G01761 [chloroplast] + 0.0144323 prot_P56761 [chloroplast] + 0.00342562 prot_P56779 [chloroplast] + 0.00150243 prot_P56781 [chloroplast] + 0.0025454 prot_P56782 [chloroplast] + 0.00239724 prot_P56790 [chloroplast] + 0.00163125 prot_P60129 [chloroplast] + 0.00139477 prot_P61839 [chloroplast] + 0.00161446 prot_P62095 [chloroplast] + 0.00152104 prot_P62100 [chloroplast] + 0.00138054 prot_P62109 [chloroplast] + 0.00172321 prot_P62113 [chloroplast] -> O2, oxygen [chloroplast] + 4 H+, proton [thylakoidLumen] + 2 Plastoquinol-9 [chloroplast]
   Genes: ATTanz_1_CG10540 and ATTanz_1_CG11150 and ATTanz_1_CG11260 and ATTanz_1_CG12230 and ATTanz_1_1G15490 and ATTanz_1_1G42390 and ATTanz_1_1G59910 and ATTanz_1_1G70640 and ATTanz_1_2G14190 and ATTanz_1_2G29960 and ATTanz_1_3G30260 and ATTanz_1_4G28350 and ATTanz_1_5G66040 and AtCg00070 and AtCg00080 and AtCg00220 and AtCg00270 and AtCg00300 and AtCg00550 and AtCg00560 and AtCg00570 and AtCg00580 and AtCg00690 and AtCg00700
   KEGG R09503; MetaNetX MNXR112923

5762. photosystem II, EC 1.10.3.9
   2 H2O, water [chloroplast] + 4 H+, proton [chloroplast] + 4 Photon [chloroplast] + 2 Plastoquinone-9 [chloroplast] + 0.00847227 prot_G00024 [chloroplast] + 0.00585607 prot_G00137 [chloroplast] + 0.00852701 prot_G00232 [chloroplast] + 0.0043989 prot_G00284 [chloroplast] + 0.00411388 prot_G00503 [chloroplast] + 0.00354605 prot_G00579 [chloroplast] + 0.00334461 prot_G00816 [chloroplast] + 0.00721216 prot_G01079 [chloroplast] + 0.0106338 prot_G01365 [chloroplast] + 0.0266649 prot_G01619 [chloroplast] + 0.0033811 prot_G01664 [chloroplast] + 0.0170967 prot_G01717 [chloroplast] + 0.0118793 prot_G01726 [chloroplast] + 0.0144323 prot_P56761 [chloroplast] + 0.00342562 prot_P56779 [chloroplast] + 0.00150243 prot_P56781 [chloroplast] + 0.0025454 prot_P56782 [chloroplast] + 0.00239724 prot_P56790 [chloroplast] + 0.00163125 prot_P60129 [chloroplast] + 0.00139477 prot_P61839 [chloroplast] + 0.00161446 prot_P62095 [chloroplast] + 0.00152104 prot_P62100 [chloroplast] + 0.00138054 prot_P62109 [chloroplast] + 0.00172321 prot_P62113 [chloroplast] -> O2, oxygen [chloroplast] + 4 H+, proton [thylakoidLumen] + 2 Plastoquinol-9 [chloroplast]
   Genes: ATTanz_1_CG10040 and ATTanz_1_CG10500 and ATTanz_1_CG11150 and ATTanz_1_CG11260 and ATTanz_1_1G15490 and ATTanz_1_1G42390 and ATTanz_1_1G59910 and ATTanz_1_1G70640 and ATTanz_1_2G14190 and ATTanz_1_2G29960 and ATTanz_1_3G30260 and ATTanz_1_4G28350 and ATTanz_1_5G66040 and AtCg00070 and AtCg00080 and AtCg00220 and AtCg00270 and AtCg00300 and AtCg00550 and AtCg00560 and AtCg00570 and AtCg00580 and AtCg00690 and AtCg00700
   KEGG R09503; MetaNetX MNXR112923

5763. photosystem II, EC 1.10.3.9
   2 H2O, water [chloroplast] + 4 H+, proton [chloroplast] + 4 Photon [chloroplast] + 2 Plastoquinone-9 [chloroplast] + 0.00847227 prot_G00024 [chloroplast] + 0.00585607 prot_G00137 [chloroplast] + 0.00852701 prot_G00232 [chloroplast] + 0.0043989 prot_G00284 [chloroplast] + 0.00411388 prot_G00503 [chloroplast] + 0.00354605 prot_G00579 [chloroplast] + 0.00334461 prot_G00816 [chloroplast] + 0.00721216 prot_G01079 [chloroplast] + 0.0106338 prot_G01365 [chloroplast] + 0.0162694 prot_G01576 [chloroplast] + 0.0106965 prot_G01588 [chloroplast] + 0.0033811 prot_G01664 [chloroplast] + 0.0266649 prot_G01696 [chloroplast] + 0.0144323 prot_P56761 [chloroplast] + 0.00342562 prot_P56779 [chloroplast] + 0.00150243 prot_P56781 [chloroplast] + 0.0025454 prot_P56782 [chloroplast] + 0.00239724 prot_P56790 [chloroplast] + 0.00163125 prot_P60129 [chloroplast] + 0.00139477 prot_P61839 [chloroplast] + 0.00161446 prot_P62095 [chloroplast] + 0.00152104 prot_P62100 [chloroplast] + 0.00138054 prot_P62109 [chloroplast] + 0.00172321 prot_P62113 [chloroplast] -> O2, oxygen [chloroplast] + 4 H+, proton [thylakoidLumen] + 2 Plastoquinol-9 [chloroplast]
   Genes: ATTanz_1_CG10360 and ATTanz_1_CG10590 and ATTanz_1_CG10730 and ATTanz_1_CG11260 and ATTanz_1_1G15490 and ATTanz_1_1G42390 and ATTanz_1_1G59910 and ATTanz_1_1G70640 and ATTanz_1_2G14190 and ATTanz_1_2G29960 and ATTanz_1_3G30260 and ATTanz_1_4G28350 and ATTanz_1_5G66040 and AtCg00070 and AtCg00080 and AtCg00220 and AtCg00270 and AtCg00300 and AtCg00550 and AtCg00560 and AtCg00570 and AtCg00580 and AtCg00690 and AtCg00700
   KEGG R09503; MetaNetX MNXR112923

5764. photosystem II, EC 1.10.3.9
   2 H2O, water [chloroplast] + 4 H+, proton [chloroplast] + 4 Photon [chloroplast] + 2 Plastoquinone-9 [chloroplast] + 0.00847227 prot_G00024 [chloroplast] + 0.00585607 prot_G00137 [chloroplast] + 0.00852701 prot_G00232 [chloroplast] + 0.0043989 prot_G00284 [chloroplast] + 0.00411388 prot_G00503 [chloroplast] + 0.00354605 prot_G00579 [chloroplast] + 0.00334461 prot_G00816 [chloroplast] + 0.00721216 prot_G01079 [chloroplast] + 0.0106338 prot_G01365 [chloroplast] + 0.0118793 prot_G01575 [chloroplast] + 0.0033811 prot_G01636 [chloroplast] + 0.0170967 prot_G01673 [chloroplast] + 0.0266649 prot_G01698 [chloroplast] + 0.0144323 prot_P56761 [chloroplast] + 0.00342562 prot_P56779 [chloroplast] + 0.00150243 prot_P56781 [chloroplast] + 0.0025454 prot_P56782 [chloroplast] + 0.00239724 prot_P56790 [chloroplast] + 0.00163125 prot_P60129 [chloroplast] + 0.00139477 prot_P61839 [chloroplast] + 0.00161446 prot_P62095 [chloroplast] + 0.00152104 prot_P62100 [chloroplast] + 0.00138054 prot_P62109 [chloroplast] + 0.00172321 prot_P62113 [chloroplast] -> O2, oxygen [chloroplast] + 4 H+, proton [thylakoidLumen] + 2 Plastoquinol-9 [chloroplast]
   Genes: ATTanz_1_CG10110 and ATTanz_1_CG10540 and ATTanz_1_CG11040 and ATTanz_1_CG11250 and ATTanz_1_1G15490 and ATTanz_1_1G42390 and ATTanz_1_1G59910 and ATTanz_1_1G70640 and ATTanz_1_2G14190 and ATTanz_1_2G29960 and ATTanz_1_3G30260 and ATTanz_1_4G28350 and ATTanz_1_5G66040 and AtCg00070 and AtCg00080 and AtCg00220 and AtCg00270 and AtCg00300 and AtCg00550 and AtCg00560 and AtCg00570 and AtCg00580 and AtCg00690 and AtCg00700
   KEGG R09503; MetaNetX MNXR112923

5765. photosystem II, EC 1.10.3.9
   2 H2O, water [chloroplast] + 4 H+, proton [chloroplast] + 4 Photon [chloroplast] + 2 Plastoquinone-9 [chloroplast] + 0.00847227 prot_G00024 [chloroplast] + 0.00585607 prot_G00137 [chloroplast] + 0.00852701 prot_G00232 [chloroplast] + 0.0043989 prot_G00284 [chloroplast] + 0.00411388 prot_G00503 [chloroplast] + 0.00354605 prot_G00579 [chloroplast] + 0.00334461 prot_G00816 [chloroplast] + 0.00721216 prot_G01079 [chloroplast] + 0.0106338 prot_G01365 [chloroplast] + 0.0118793 prot_G01575 [chloroplast] + 0.0170967 prot_G01601 [chloroplast] + 0.0033811 prot_G01664 [chloroplast] + 0.0266649 prot_G01698 [chloroplast] + 0.0144323 prot_P56761 [chloroplast] + 0.00342562 prot_P56779 [chloroplast] + 0.00150243 prot_P56781 [chloroplast] + 0.0025454 prot_P56782 [chloroplast] + 0.00239724 prot_P56790 [chloroplast] + 0.00163125 prot_P60129 [chloroplast] + 0.00139477 prot_P61839 [chloroplast] + 0.00161446 prot_P62095 [chloroplast] + 0.00152104 prot_P62100 [chloroplast] + 0.00138054 prot_P62109 [chloroplast] + 0.00172321 prot_P62113 [chloroplast] -> O2, oxygen [chloroplast] + 4 H+, proton [thylakoidLumen] + 2 Plastoquinol-9 [chloroplast]
   Genes: ATTanz_1_CG10110 and ATTanz_1_CG10540 and ATTanz_1_CG11030 and ATTanz_1_CG11260 and ATTanz_1_1G15490 and ATTanz_1_1G42390 and ATTanz_1_1G59910 and ATTanz_1_1G70640 and ATTanz_1_2G14190 and ATTanz_1_2G29960 and ATTanz_1_3G30260 and ATTanz_1_4G28350 and ATTanz_1_5G66040 and AtCg00070 and AtCg00080 and AtCg00220 and AtCg00270 and AtCg00300 and AtCg00550 and AtCg00560 and AtCg00570 and AtCg00580 and AtCg00690 and AtCg00700
   KEGG R09503; MetaNetX MNXR112923

5766. photosystem II, EC 1.10.3.9
   2 H2O, water [chloroplast] + 4 H+, proton [chloroplast] + 4 Photon [chloroplast] + 2 Plastoquinone-9 [chloroplast] + 0.00847227 prot_G00024 [chloroplast] + 0.00585607 prot_G00137 [chloroplast] + 0.00852701 prot_G00232 [chloroplast] + 0.0043989 prot_G00284 [chloroplast] + 0.00411388 prot_G00503 [chloroplast] + 0.00354605 prot_G00579 [chloroplast] + 0.00334461 prot_G00816 [chloroplast] + 0.00721216 prot_G01079 [chloroplast] + 0.0106338 prot_G01365 [chloroplast] + 0.0033811 prot_G01568 [chloroplast] + 0.0118793 prot_G01575 [chloroplast] + 0.0266649 prot_G01698 [chloroplast] + 0.0167511 prot_G01767 [chloroplast] + 0.0144323 prot_P56761 [chloroplast] + 0.00342562 prot_P56779 [chloroplast] + 0.00150243 prot_P56781 [chloroplast] + 0.0025454 prot_P56782 [chloroplast] + 0.00239724 prot_P56790 [chloroplast] + 0.00163125 prot_P60129 [chloroplast] + 0.00139477 prot_P61839 [chloroplast] + 0.00161446 prot_P62095 [chloroplast] + 0.00152104 prot_P62100 [chloroplast] + 0.00138054 prot_P62109 [chloroplast] + 0.00172321 prot_P62113 [chloroplast] -> O2, oxygen [chloroplast] + 4 H+, proton [thylakoidLumen] + 2 Plastoquinol-9 [chloroplast]
   Genes: ATTanz_1_CG10110 and ATTanz_1_CG10540 and ATTanz_1_CG10940 and ATTanz_1_CG11350 and ATTanz_1_1G15490 and ATTanz_1_1G42390 and ATTanz_1_1G59910 and ATTanz_1_1G70640 and ATTanz_1_2G14190 and ATTanz_1_2G29960 and ATTanz_1_3G30260 and ATTanz_1_4G28350 and ATTanz_1_5G66040 and AtCg00070 and AtCg00080 and AtCg00220 and AtCg00270 and AtCg00300 and AtCg00550 and AtCg00560 and AtCg00570 and AtCg00580 and AtCg00690 and AtCg00700
   KEGG R09503; MetaNetX MNXR112923

5767. photosystem II, EC 1.10.3.9
   2 H2O, water [chloroplast] + 4 H+, proton [chloroplast] + 4 Photon [chloroplast] + 2 Plastoquinone-9 [chloroplast] + 0.00847227 prot_G00024 [chloroplast] + 0.00585607 prot_G00137 [chloroplast] + 0.00852701 prot_G00232 [chloroplast] + 0.0043989 prot_G00284 [chloroplast] + 0.00411388 prot_G00503 [chloroplast] + 0.00354605 prot_G00579 [chloroplast] + 0.00334461 prot_G00816 [chloroplast] + 0.00721216 prot_G01079 [chloroplast] + 0.0106338 prot_G01365 [chloroplast] + 0.0118793 prot_G01575 [chloroplast] + 0.0170967 prot_G01639 [chloroplast] + 0.0266649 prot_G01698 [chloroplast] + 0.0033811 prot_G01765 [chloroplast] + 0.0144323 prot_P56761 [chloroplast] + 0.00342562 prot_P56779 [chloroplast] + 0.00150243 prot_P56781 [chloroplast] + 0.0025454 prot_P56782 [chloroplast] + 0.00239724 prot_P56790 [chloroplast] + 0.00163125 prot_P60129 [chloroplast] + 0.00139477 prot_P61839 [chloroplast] + 0.00161446 prot_P62095 [chloroplast] + 0.00152104 prot_P62100 [chloroplast] + 0.00138054 prot_P62109 [chloroplast] + 0.00172321 prot_P62113 [chloroplast] -> O2, oxygen [chloroplast] + 4 H+, proton [thylakoidLumen] + 2 Plastoquinol-9 [chloroplast]
   Genes: ATTanz_1_CG10110 and ATTanz_1_CG10540 and ATTanz_1_CG10930 and ATTanz_1_CG11360 and ATTanz_1_1G15490 and ATTanz_1_1G42390 and ATTanz_1_1G59910 and ATTanz_1_1G70640 and ATTanz_1_2G14190 and ATTanz_1_2G29960 and ATTanz_1_3G30260 and ATTanz_1_4G28350 and ATTanz_1_5G66040 and AtCg00070 and AtCg00080 and AtCg00220 and AtCg00270 and AtCg00300 and AtCg00550 and AtCg00560 and AtCg00570 and AtCg00580 and AtCg00690 and AtCg00700
   KEGG R09503; MetaNetX MNXR112923

Subsystem: Lightreactions